# Histidine metabolism - Mycobacterium tuberculosis CTRI-2
KEGG pathway mto00340
Organism: Mycobacterium tuberculosis CTRI-2 (Prokaryotes > Bacteria > Actinomycetota > Mycobacterium)
Derived from the reference map by orthology, which does not show that the pathway is active here.
Class: Metabolism > Amino acid metabolism

[Histidine biosynthesis, PRPP => histidine (module M00026, complete in this genome)]
(1) 5-Phospho-alpha-D-ribose 1-diphosphate <=> 1-(5-Phospho-D-ribosyl)-ATP. 1-(5-Phospho-D-ribosyl)-ATP + Diphosphate <=> ATP + 5-Phospho-alpha-D-ribose 1-diphosphate (R01071, EC 2.4.2.17). Catalysed by ATP phosphoribosyltransferase: hisG (MTCTRI2_2156).
(2) 1-(5-Phospho-D-ribosyl)-ATP => Phosphoribosyl-AMP. 1-(5-Phospho-D-ribosyl)-ATP + H2O <=> Phosphoribosyl-AMP + Diphosphate (R04035, EC 3.6.1.31). Catalysed by phosphoribosyl-ATP pyrophosphohydrolase: hisE (MTCTRI2_2157).
(3) Phosphoribosyl-AMP => 5-(5-Phospho-D-ribosylaminoformimino)-1-(5-phosphoribosyl)-imidazole-4-carboxamide. Phosphoribosyl-AMP + H2O <=> 5-(5-Phospho-D-ribosylaminoformimino)-1-(5-phosphoribosyl)-imidazole-4-carboxamide (R04037, EC 3.5.4.19). Catalysed by phosphoribosyl-AMP cyclohydrolase: hisI (MTCTRI2_1633).
(4) 5-(5-Phospho-D-ribosylaminoformimino)-1-(5-phosphoribosyl)-imidazole-4-carboxamide <=> N-(5'-Phospho-D-1'-ribulosylformimino)-5-amino-1-(5''-phospho-D-ribosyl)-4-imidazolecarboxamide (R04640, EC 5.3.1.16). Catalysed by phosphoribosyl isomerase A: hisA (MTCTRI2_1630).
(5) N-(5'-Phospho-D-1'-ribulosylformimino)-5-amino-1-(5''-phospho-D-ribosyl)-4-imidazolecarboxamide => D-erythro-1-(Imidazol-4-yl)glycerol 3-phosphate. N-(5'-Phospho-D-1'-ribulosylformimino)-5-amino-1-(5''-phospho-D-ribosyl)-4-imidazolecarboxamide + L-Glutamine <=> D-erythro-1-(Imidazol-4-yl)glycerol 3-phosphate + 1-(5'-Phosphoribosyl)-5-amino-4-imidazolecarboxamide + L-Glutamate (R04558, EC 4.3.2.10). Catalysed by imidazole glycerol-phosphate synthase subunit HisF: hisF (MTCTRI2_1632); imidazole glycerol-phosphate synthase subunit HisH: hisH (MTCTRI2_1629).
(6) D-erythro-1-(Imidazol-4-yl)glycerol 3-phosphate => 3-(Imidazol-4-yl)-2-oxopropyl phosphate. D-erythro-1-(Imidazol-4-yl)glycerol 3-phosphate <=> 3-(Imidazol-4-yl)-2-oxopropyl phosphate + H2O (R03457, EC 4.2.1.19). Catalysed by imidazoleglycerol-phosphate dehydratase: hisB (MTCTRI2_1628).
(7) 3-(Imidazol-4-yl)-2-oxopropyl phosphate <=> L-Histidinol phosphate. L-Histidinol phosphate + 2-Oxoglutarate <=> 3-(Imidazol-4-yl)-2-oxopropyl phosphate + L-Glutamate (R03243, EC 2.6.1.9). Catalysed by histidinol-phosphate aminotransferase: hisC2 (MTCTRI2_3850), hisC1 (MTCTRI2_1627), cobC (MTCTRI2_2267).
(8) L-Histidinol phosphate => L-Histidinol. L-Histidinol phosphate + H2O <=> L-Histidinol + Orthophosphate (R03013, EC 3.1.3.15). Catalysed by histidinol-phosphatase: MTCTRI2_3200.
(9) L-Histidinol => L-Histidinal. L-Histidinol + NAD+ <=> L-Histidinal + NADH + H+ (R03012, EC 1.1.1.23). Catalysed by histidinol dehydrogenase: hisD (MTCTRI2_1626).
(10) L-Histidinal => L-Histidine. L-Histidinal + H2O + NAD+ <=> L-Histidine + NADH + H+ (R01163, EC 1.1.1.23). Catalysed by histidinol dehydrogenase: hisD.

[Ergothioneine biosynthesis, bacteria, histidine => ergothioneine (module M01062, complete in this genome)]
(1) L-Glutamate + L-Cysteine => gamma-L-Glutamyl-L-cysteine. ATP + L-Glutamate + L-Cysteine <=> ADP + Orthophosphate + gamma-L-Glutamyl-L-cysteine (R00894, EC 6.3.2.2). Catalysed by glutamate---cysteine ligase: gshA (MTCTRI2_3774).
(2) New starting compound: L-Histidine => Hercynine. L-Histidine + 3 S-Adenosyl-L-methionine + H+ <=> Hercynine + 3 S-Adenosyl-L-homocysteine (R01169, EC 2.1.1.44). Catalysed by L-histidine Nalpha-methyltransferase: MTCTRI2_3771.
(3) gamma-L-Glutamyl-L-cysteine + Hercynine => gamma-L-Glutamyl-S-(hercyn-2-yl)-L-cysteine S-oxide. Hercynine + gamma-L-Glutamyl-L-cysteine + Oxygen <=> gamma-L-Glutamyl-S-(hercyn-2-yl)-L-cysteine S-oxide + H2O (R11013, EC 1.14.99.50). Catalysed by gamma-glutamyl hercynylcysteine S-oxide synthase: MTCTRI2_3773.
(4) gamma-L-Glutamyl-S-(hercyn-2-yl)-L-cysteine S-oxide => S-(Hercyn-2-yl)-L-cysteine S-oxide. gamma-L-Glutamyl-S-(hercyn-2-yl)-L-cysteine S-oxide + H2O <=> S-(Hercyn-2-yl)-L-cysteine S-oxide + L-Glutamate (R11021, EC 3.5.1.118). Catalysed by gamma-glutamyl hercynylcysteine S-oxide hydrolase: MTCTRI2_3772.
(5) S-(Hercyn-2-yl)-L-cysteine S-oxide => Ergothioneine. S-(Hercyn-2-yl)-L-cysteine S-oxide + Reduced acceptor <=> Ergothioneine + Pyruvate + Ammonia + Acceptor (R11023, EC 4.4.1.36). Catalysed by hercynylcysteine S-oxide lyase: MTCTRI2_3770.

[Further reactions]
* Imidazole-4-acetaldehyde => Imidazole-4-acetate. Imidazole-4-acetaldehyde + NAD+ + H2O <=> Imidazole-4-acetate + NADH + H+ (R04065, EC 1.2.1.3). Catalysed by aldehyde dehydrogenase (NAD+): MTCTRI2_0151, MTCTRI2_0227, aldA (MTCTRI2_0787).
* N-Methylhistamine => Methylimidazole acetaldehyde. N-Methylhistamine + H2O + Oxygen <=> Methylimidazole acetaldehyde + Ammonia + Hydrogen peroxide (R04674, EC 1.4.3.4). Catalysed by monoamine oxidase: aofH (MTCTRI2_3233).

[Modules complete in this genome]
* Histidine biosynthesis, PRPP => histidine (M00026)
* Ergothioneine biosynthesis, bacteria, histidine => ergothioneine (M01062)
